One subsystem of 657310.3 (emmamglass/Bacterial_Pathogens_GENRE_Database), a genome-scale metabolic model of Enterococcus faecalis: 98 reactions and 127 genes.
The model file names no subsystems; reactions are grouped by the subsystem or pathway that their identifiers have in BiGG, VMH, KEGG or MetaCyc, so a group may be only a fragment of its pathway.
Identifiers like efs:EFS1_0239 are KEGG genes, often of other species, which seem to stand in for this genome's matching genes.

1. 3.6.4.9-RXN, EC 3.6.1.15, 3.6.1.3, 3.6.1.5
   H2O + ATP -> ADP + Phosphate + H+  (cytosol)
   Genes: efs:EFS1_0239 or cbei:LF65_00678 or saf:SULAZ_1426 or rim:ROI_41340 or cpat:CLPA_c32320 or fgg:FSB75_07295 or bcg:BCG9842_B1472 or ene:ENT_22160 or fva:FV113G1_24320

2. Polyribonucleotide:Phosphate Guanylyltransferase, EC 2.7.7.8
   Phosphate -> GDP  (cytosol)
   Genes: bprs:CK3_16960 or pbq:C3V37_00190 or efs:EFS1_2498

3. Polyribonucleotide:Phosphate Adenylyltransferase, EC 2.7.7.8
   Phosphate -> ADP  (cytosol)
   Genes: bprs:CK3_16960 or pbq:C3V37_00190 or efs:EFS1_2498

4. Sulfate Adenylyltransferase, EC 2.7.7.4
   APS + PPi -> Sulfate + ATP  (cytosol)
   Genes: fer:FNB15_04195 or bsym:CIT39_26695 or ksc:CD178_02331 or bvl:BF3285c1_0489 or nmv:NITMOv2_0338 or pmob:HG718_01310

5. Adenylylsulfate Kinase, EC 2.7.1.25
   ATP + APS <-> 3-phosphoadenylylsulfate + ADP + H+  (cytosol)
   Genes: fer:FNB15_04195 or bsym:CIT39_26695 or ksc:CD178_02331 or bvl:BF3285c1_0489 or nmv:NITMOv2_0338 or pmob:HG718_01310

6. XTP pyrophosphohydrolase, EC 3.6.1.-, 3.6.1.19, 3.6.1.66
   XTP + H2O -> XMP + PPi + 2 H+  (cytosol)
   Genes: ntr:B0W44_04475 or efs:EFS1_2671 or htq:FRZ44_51300 or lfm:LF20184_09365

7. IMP dehydrogenase, EC 1.1.1.205
   H2O + NAD + IMP <-> NADH + H+ + XMP  (cytosol)
   Genes: efs:EFS1_2694 or pit:PIN17_A0095 or mfe:Mefer_1507

8. Gmp Synthetase, EC 6.3.4.1, 6.3.5.2
   ATP + NH3 + XMP -> PPi + AMP + 3 H+ + GMP  (cytosol)
   Genes: chv:CHELV3228_0390 or lsz:JCM16776_0247 or efa:EF0167

9. Guanylate Kinase, EC 2.7.4.8
   ATP + H+ + GMP <-> ADP + GDP  (cytosol)
   Genes: ene:ENT_17730 or efa:EF3127

10. Inosine-5'-Phosphate:Nadp+ Oxidoreductase (Aminating), EC 1.6.6.8, 1.7.1.7
   NADPH + 2 H+ + GMP -> NADP + NH3 + IMP  (cytosol)
   Genes: efl:EF62_2647

11. 5'-AMP nucleotidase, EC 3.1.3.5, 3.1.3.99
   H2O + IMP <-> Phosphate + Inosine  (cytosol)
   Genes: efs:EFS1_0058 or gwc:GWCH70_2912 or bana:BARAN1_0251

12. Inosinase, EC 3.2.2.1, 3.2.2.2
   H2O + Inosine <-> HYXN + beta-D-Ribofuranose  (cytosol)
   Genes: ene:ENT_17650

13. Inosine:Phosphate Alpha-D-Ribosyltransferase, EC 2.4.2.1, 2.4.2.15
   HYXN + Ribose 1-phosphate -> Inosine + Phosphate  (cytosol)
   Genes: efa:EF0187 or ene:ENT_02560

14. Adenosine Deaminase, EC 3.5.4.4
   H2O + H+ + Adenosine <-> NH3 + Inosine  (cytosol)
   Genes: ene:ENT_02440

15. Deoxyinosine:orthophosphate ribosyltransferase, EC 2.4.2.1, 2.4.2.4
   HYXN + deoxyribose-1-phosphate -> Deoxyinosine + Phosphate  (cytosol)
   Genes: efa:EF0187 or ene:ENT_02560

16. Deoxyadenosine Aminohydrolase, EC 3.5.4.4
   H2O + H+ + Deoxyadenosine <-> NH3 + Deoxyinosine  (cytosol)
   Genes: ene:ENT_02440

17. Hypoxanthine:Nad+ Oxidoreductase, EC 1.17.1.4
   H2O + NAD + HYXN <-> NADH + H+ + XAN  (cytosol)
   Genes: bce:BC3165 or mta:Moth_1999

18. Xanthosine:Orthophosphate Ribosyltransferase, EC 2.4.2.-, 2.4.2.1
   XAN + Ribose 1-phosphate -> Xanthosine + Phosphate  (cytosol)
   Genes: efa:EF0187 or ene:ENT_02560

19. RXN0-363, EC 3.2.2.1, 3.2.2.8
   H2O + Xanthosine <-> D-Ribose + XAN  (cytosol)
   Genes: ene:ENT_17650

20. Xmp:Pyrophosphate Phosphoribosyltransferase, EC 2.4.2.22, 2.4.2.8
   PRPP + XAN -> PPi + H+ + XMP  (cytosol)
   Genes: dap:Dacet_2151 or efa:EF2365 or efa:EF0264

21. GMP synthase, EC 6.3.5.2
   H2O + ATP + L-Glutamine + XMP -> PPi + AMP + L-Glutamate + 3 H+ + GMP  (cytosol)
   Genes: chv:CHELV3228_0390 or lsz:JCM16776_0247 or efa:EF0167

22. 5'-AMP nucleotidase, EC 3.1.3.5
   H2O + GMP <-> Phosphate + Guanosine  (cytosol)
   Genes: efs:EFS1_0058 or gwc:GWCH70_2912 or bana:BARAN1_0251

23. Guanosine ribohydrolase, EC 3.2.2.1
   H2O + Guanosine <-> Guanine + beta-D-Ribofuranose  (cytosol)
   Genes: ene:ENT_17650

24. Deoxyguanosine:orthophosphate ribosyltransferase, EC 2.4.2.1, 2.4.2.4
   Guanine + deoxyribose-1-phosphate -> Deoxyguanosine + Phosphate  (cytosol)
   Genes: efa:EF0187 or ene:ENT_02560

25. dGTP triphosphohydrolase, EC 3.1.5.1
   H2O + dGTP <-> Deoxyguanosine + H+ + Triphosphate  (cytosol)
   Genes: stan:STA3757_46510 or efl:EF62_2321

26. Purine Nucleoside Phosphorylase, EC 2.4.2.1, 2.4.2.15
   Guanine + Ribose 1-phosphate -> Guanosine + Phosphate  (cytosol)
   Genes: efa:EF0187 or ene:ENT_02560

27. Diphosphate 5-Phospho-Alpha-D-Ribosyltransferase, EC 2.4.2.22, 2.4.2.7, 2.4.2.8
   PRPP + Guanine -> PPi + H+ + GMP  (cytosol)
   Genes: efa:EF1687 or dap:Dacet_2151 or efa:EF2365 or syf:Synpcc7942_2454 or efa:EF0264

28. Guanine Deaminase, EC 3.5.4.3
   H2O + H+ + Guanine -> NH3 + XAN  (cytosol)
   Genes: ene:ENT_16430

29. Xanthine Dehydrogenase, EC 1.1.1.204, 1.17.1.4
   H2O + NAD + XAN <-> Urate + NADH + H+  (cytosol)
   Genes: bce:BC3165 or mta:Moth_1999

30. Urate,Nadh:Oxygen Oxidoreductase (5-Hydroxyisourate Forming), EC 1.14.13.113
   NADH + O2 + H+ + Urate -> 5-Hydroxyisourate + H2O + NAD  (cytosol)
   Genes: kgy:EHF36_08190

31. N-Ribosyladenine Ribohydrolase, EC 3.2.2.1, 3.2.2.7
   H2O + Adenosine <-> Adenine + beta-D-Ribofuranose  (cytosol)
   Genes: ene:ENT_17650

32. Purine Nucleoside Phosphorylase, EC 2.4.2.1
   Adenosine + Phosphate <-> Adenine + Ribose 1-phosphate  (cytosol)
   Genes: efa:EF0187 or ene:ENT_02560

33. Deoxyadenosine:orthophosphate ribosyltransferase, EC 2.4.2.1
   Adenine + deoxyribose-1-phosphate -> Deoxyadenosine + Phosphate  (cytosol)
   Genes: efa:EF0187 or ene:ENT_02560

34. ATP:deoxyadenosine 5'-phosphotransferase, EC 2.7.1.76
   ATP + Deoxyadenosine <-> ADP + H+ + dAMP  (cytosol)
   Genes: law:LACWKB8_1816

35. Atp:Damp Phosphotransferase, EC 2.7.4.11, 2.7.4.3
   dAMP + ATP + H+ <-> dADP + ADP  (cytosol)
   Genes: efa:EF0228

36. 2'-Deoxyadenosine 5'-diphosphate:oxidized-thioredoxin, EC 1.17.4.1
   ADP + trdrd <-> H2O + dADP + trdox  (cytosol)
   Genes: efa:EF0470 or jpo:G7058_09485 or efa:EF0471

37. dATP:pyruvate 2-O-phosphotransferase, EC 2.7.1.40
   Phosphoenolpyruvate + H+ + dADP <-> Pyruvate + dATP  (cytosol)
   Genes: efl:EF62_1484

38. GTP:pyruvate 2-O-phosphotransferase, EC 2.7.1.40
   GDP + Phosphoenolpyruvate + H+ <-> Pyruvate + GTP  (cytosol)
   Genes: efl:EF62_1484

39. dATP:pyruvate O2-phosphotransferase, EC 2.7.1.40
   Phosphoenolpyruvate + H+ + dGDP <-> Pyruvate + dGTP  (cytosol)
   Genes: efl:EF62_1484

40. 2'-Deoxyguanosine 5'-triphosphate diphosphohydrolase, EC 3.6.1.-, 3.6.1.19
   dGTP + H2O -> dGMP + PPi + 2 H+  (cytosol)
   Genes: ntr:B0W44_04475 or efs:EFS1_2671 or htq:FRZ44_51300 or lfm:LF20184_09365

41. Dgmp Phosphotransferase, EC 2.7.4.12, 2.7.4.8
   ATP + H+ + dGMP <-> dGDP + ADP  (cytosol)
   Genes: ene:ENT_17730 or efa:EF3127

42. 2'-Deoxyguanosine 5'-diphosphate:oxidized-thioredoxin, EC 1.17.4.1
   GDP + trdrd <-> H2O + dGDP + trdox  (cytosol)
   Genes: efa:EF0470 or jpo:G7058_09485 or efa:EF0471

43. Dgdp Phosphotransferase, EC 2.7.4.6
   ATP + dGDP <-> ADP + dGTP  (cytosol)
   Genes: efi:OG1RF_10769

44. 2'-Deoxyguanosine 5'-monophosphate phosphohydrolase, EC 3.1.3.5
   H2O + dGMP -> Phosphate + Deoxyguanosine  (cytosol)
   Genes: efs:EFS1_0058 or gwc:GWCH70_2912 or bana:BARAN1_0251

45. Dadp Phosphotransferase, EC 2.7.4.6
   ATP + dADP <-> ADP + dATP  (cytosol)
   Genes: efi:OG1RF_10769

46. 2'-Deoxyadenosine 5'-monophosphate phosphohydrolase, EC 3.1.3.5
   H2O + dAMP -> Phosphate + Deoxyadenosine  (cytosol)
   Genes: efs:EFS1_0058 or gwc:GWCH70_2912 or bana:BARAN1_0251

47. ADENPRIBOSYLTRAN-RXN, EC 2.4.2.7, 2.4.2.8
   PRPP + Adenine -> PPi + AMP + H+  (cytosol)
   Genes: efa:EF1687 or syf:Synpcc7942_2454 or efa:EF0264

48. Adenine aminohydrolase, EC 3.5.4.2
   H2O + H+ + Adenine <-> NH3 + HYXN  (cytosol)
   Genes: ene:ENT_06520

49. Hypoxanthine Phosphoribosyltransferase, EC 2.4.2.8
   PRPP + HYXN -> PPi + H+ + IMP  (cytosol)
   Genes: efa:EF0264

50. ADENYLOSUCCINATE-SYNTHASE-RXN, EC 6.3.4.4
   GTP + L-Aspartate + IMP -> Phosphate + GDP + 2 H+ + Adenylosuccinate  (cytosol)
   Genes: efa:EF0014

51. 6-N-(1,2-dicarboxyethyl)AMP AMP-lyase, EC 4.3.2.2
   Adenylosuccinate <-> AMP + Fumarate  (cytosol)
   Genes: efl:EF62_2550

52. 6-N-(1,2-Dicarboxyethyl)Amp Amp-Lyase, EC 4.3.2.2
   SAICAR <-> Fumarate + AICAR  (cytosol)
   Genes: efl:EF62_2550

53. 10-Formyltetrahydrofolate:5'-phosphoribosyl-5-amino-4-, EC 2.1.2.3
   10-Formyltetrahydrofolate + AICAR <-> FAICAR + Tetrahydrofolate  (cytosol)
   Genes: ene:ENT_11940

54. Phosphoribosylglycinamide Formyltransferase, EC 2.1.2.2
   10-Formyltetrahydrofolate + GAR <-> H+ + Tetrahydrofolate + N-Formyl-GAR  (cytosol)
   Genes: ene:ENT_11950

55. Phosphoribosylformylglycinamidine Synthase, EC 6.3.5.3
   H2O + ATP + L-Glutamine + N-Formyl-GAR -> ADP + Phosphate + L-Glutamate + H+ + 5'-Phosphoribosylformylglycinamidine  (cytosol)
   Genes: taci:TDSAC_1210 or tnr:Thena_1233

56. Phosphoribosylformylglycinamidine Cyclo-Ligase, EC 6.3.3.1
   5'-Phosphoribosylformylglycinamidine + ATP <-> AIR + ADP + Phosphate + H+  (cytosol)
   Genes: clt:CM240_2724 or bpro:PMF13cell1_05378 or ene:ENT_11960

57. 5-Amino-1-(5-Phospho-D-Ribosyl)Imidazole:Carbon-Dioxide Ligase (Adp-Forming), EC 6.3.4.18
   ATP + H2CO3 + AIR -> 5-phosphoribosyl-5-carboxyaminoimidazole + ADP + Phosphate + 2 H+  (cytosol)
   Genes: efd:EFD32_1519 or efq:DR75_1093

58. IMP 1,2-hydrolase (decyclizing), EC 2.1.2.3, 3.5.4.10
   FAICAR -> H2O + IMP  (cytosol)
   Genes: ene:ENT_11940

59. Xanthosine 5'-Phosphate Phosphohydrolase, EC 3.1.3.5
   H2O + XMP -> Phosphate + Xanthosine  (cytosol)
   Genes: efs:EFS1_0058 or gwc:GWCH70_2912 or bana:BARAN1_0251

60. GTP diphosphohydrolase (diphosphate-forming), EC 3.6.1.19, 3.6.1.8
   GTP + H2O -> GMP + PPi + 2 H+  (cytosol)
   Genes: ntr:B0W44_04475 or efs:EFS1_2671 or htq:FRZ44_51300 or lfm:LF20184_09365

61. 1-(5'-Phosphoribosyl)-5-Amino-4-Imidazolecarboxamide:Pyrophosphate Phosphoribosyltransferase, EC 2.4.2.7
   5-Amino-4-imidazolecarboxyamide + PRPP -> AICAR + PPi + H+  (cytosol)
   Genes: efa:EF1687 or syf:Synpcc7942_2454

62. ATP:carbamate phosphotransferase, EC 2.7.2.2
   ADP + 2 H+ + Carbamoylphosphate -> ATP + CO2 + NH3  (cytosol)
   Genes: efi:OG1RF_11956 or efs:EFS1_0101 or efa:EF0386 or efl:EF62_1121 or carc:NY10_818

63. Deoxyadenosine 5'-Triphosphate:Dna Deoxynucleotidyltransferase (Dna-Directed), EC 2.7.7.7
   PPi -> dATP  (cytosol)
   Genes: efa:EF2736 or aaxa:NCTC10138_00417 or ban:BA_0019 or efl:EF62_2567 or ene:ENT_30700 or efa:EF0878 or kbs:EPA93_43445 or efa:EF0002 or ene:ENT_19450 or amg:AMEC673_00080 or efd:EFD32_2376 or efa:EF1044 or csh:Closa_3063 or ttk:TST_0380 or dau:Daud_0562 or efa:EF2446 or rrs:RoseRS_1899

64. Deoxyguanosine 5'-Triphosphate:Dna Deoxynucleotidyltransferase (Dna-Directed), EC 2.7.7.7
   PPi -> dGTP  (cytosol)
   Genes: efa:EF2736 or aaxa:NCTC10138_00417 or ban:BA_0019 or efl:EF62_2567 or ene:ENT_30700 or efa:EF0878 or kbs:EPA93_43445 or efa:EF0002 or ene:ENT_19450 or amg:AMEC673_00080 or efd:EFD32_2376 or efa:EF1044 or csh:Closa_3063 or ttk:TST_0380 or dau:Daud_0562 or efa:EF2446 or rrs:RoseRS_1899

65. APS:ATP adenylyltransferase, EC 2.7.7.53
   ATP + APS -> AppppA + Sulfate + H+  (cytosol)
   Genes: mmal:CKJ54_13250

66. Bis(5'-Nucleosyl)-Tetraphosphatase (Symmetrical), EC 3.6.1.41
   H2O + AppppA <-> 2 ADP  (cytosol)
   Genes: tin:Tint_0944

67. P1,P4-Bis(5'-Adenosyl)-Tetraphosphate Adenylohydrolase, EC 3.6.1.17, 3.6.1.61
   H2O + AppppA <-> ATP + AMP + H+  (cytosol)
   Genes: msv:Mesil_0927 or dpd:Deipe_3189

68. ADP:ATP adenylyltransferase, EC 2.7.7.53
   ATP + ADP -> Phosphate + H+ + AppppA  (cytosol)
   Genes: mmal:CKJ54_13250

69. AMP polynucleotidylexotransferase, EC 2.7.7.19, 2.7.7.48, 2.7.7.6
   PPi -> ATP  (cytosol)
   Genes: efl:EF62_0295 or coo:CCU_27490 or efa:EF3237 or efl:EF62_0603 or asac:ATHSA_0072 or efl:EF62_1596 or efl:EF62_0196

70. Gtp:Rna Guanylyltransferase (Dna-Directed), EC 2.7.7.48, 2.7.7.6
   PPi -> GTP  (cytosol)
   Genes: efl:EF62_0295 or coo:CCU_27490 or efa:EF3237 or efl:EF62_0603 or asac:ATHSA_0072 or efl:EF62_1596 or efl:EF62_0196

71. Phosphoribosylaminoimidazole-Succinocarboxamide Synthetase, EC 6.3.2.6
   5'-Phosphoribosyl-4-carboxy-5-aminoimidazole + ATP + L-Aspartate -> SAICAR + ADP + Phosphate + 2 H+  (cytosol)
   Genes: ene:ENT_12010 or mik:FOE78_19025

72. Adenylokinase, EC 2.7.4.3
   ATP + AMP + H+ <-> 2 ADP  (cytosol)
   Genes: efa:EF0228

73. Adenylate Cyclase, Nucleus, EC 4.6.1.1
   ATP -> PPi + H+ + cAMP  (cytosol)
   Genes: rhl:LPU83_pLPU83d0820 or arp:NIES39_E02730 or lfs:HFV01_24045 or dfl:DFE_0830 or aba:Acid345_2395 or dsf:UWK_00157 or ter:Tery_3412

74. Adenosine 3',5'-Phosphate 5'-Nucleotidohydrolase, Nucleus, EC 3.1.4.17, 3.1.4.53
   cAMP + H2O -> AMP + H+  (cytosol)
   Genes: ene:ENT_10010 or ncv:NCAV_1099 or nbv:T478_0418 or ccoh:SAMEA4530647_0482

75. Guanylate Cyclase, Nucleus, EC 4.6.1.1, 4.6.1.2
   GTP -> cGMP + PPi + H+  (cytosol)
   Genes: rhl:LPU83_pLPU83d0820 or arp:NIES39_E02730 or lfs:HFV01_24045 or dfl:DFE_0830 or aba:Acid345_2395 or dsf:UWK_00157 or ter:Tery_3412

76. Allantoinase, EC 3.5.2.5
   (S)-(+)-allantoin + H2O -> H+ + Allantoate  (cytosol)
   Genes: efs:EFS1_2432

77. Allantoate deiminase, EC 3.5.3.9
   Allantoate + H2O + 2 H+ <-> CO2 + NH3 + Ureidoglycine  (cytosol)
   Genes: ene:ENT_27410 or efs:EFS1_2431

78. Ureidoglycine Aminohydrolase, EC 3.5.3.-, 3.5.3.26
   Ureidoglycine + H2O -> Ureidoglycolate + NH3  (cytosol)
   Genes: efa:EF2996

79. (S)-Ureidoglycolate:NADP+ oxidoreductase, EC 1.1.1.154
   NADP + Ureidoglycolate <-> Oxalurate + NADPH + H+  (cytosol)
   Genes: efi:OG1RF_10276

80. (S)-Ureidoglycolate:NAD+ oxidoreductase, EC 1.1.1.154, 1.1.1.350
   NAD + Ureidoglycolate <-> Oxalurate + NADH + H+  (cytosol)
   Genes: efi:OG1RF_10276

81. Glutamine Ribosylpyrophosphate 5-Phosphate Amidotransferase, EC 2.4.2.14
   H2O + L-Glutamine + PRPP -> 5-Phosphoribosylamine + PPi + L-Glutamate + H+  (cytosol)
   Genes: efl:EF62_2155

82. Phosphoribosylglycinamide Synthetase, EC 6.3.4.13
   ATP + Glycine + 5-Phosphoribosylamine -> ADP + Phosphate + H+ + GAR  (cytosol)
   Genes: ene:ENT_11930

83. 2',3'-Cyclic GMP 3'-nucleotidohydrolase, EC 3.1.4.16
   2',3'-Cyclic GMP + H2O <-> Gp + H+  (cytosol)
   Genes: efs:EFS1_0058 or ene:ENT_26690

84. 3'-nucleotidase (GMP), EC 3.1.3.6
   H2O + Gp -> Phosphate + Guanosine  (cytosol)
   Genes: efs:EFS1_0058 or ene:ENT_26690

85. 2',3'-Cyclic AMP 3'-nucleotidohydrolase, EC 3.1.4.16
   2',3'-Cyclic AMP + H2O <-> 3'-AMP + H+  (cytosol)
   Genes: efs:EFS1_0058 or ene:ENT_26690

86. 3'-Adenosine monophosphate phosphohydrolase, EC 3.1.3.6
   H2O + 3'-AMP -> Phosphate + Adenosine  (cytosol)
   Genes: efs:EFS1_0058 or ene:ENT_26690

87. 5'-Nucleotidase, EC 3.1.3.5
   H2O + AMP -> Phosphate + Adenosine  (cytosol)
   Genes: efs:EFS1_0058 or gwc:GWCH70_2912 or bana:BARAN1_0251

88. Gtp Diphosphokinase, EC 2.7.6.5
   ATP + GTP <-> AMP + 2 H+ + Guanosine 5'-triphosphate,3'-diphosphate  (cytosol)
   Genes: efa:EF1974 or efl:EF62_2830

89. Guanosine-5'-Triphosphate,3'-Diphosphate Pyrophosphatase, EC 3.6.1.11, 3.6.1.40
   Guanosine 5'-triphosphate,3'-diphosphate + H2O -> Guanosine 3',5'-bis(diphosphate) + Phosphate + H+  (cytosol)
   Genes: tav:G4V39_10830

90. Guanosine-3',5'-bis(diphosphate) 3'-pyrophosphohydrolase, EC 3.1.7.2
   H2O + Guanosine 3',5'-bis(diphosphate) -> PPi + GDP  (cytosol)
   Genes: efa:EF1974

91. Adp-Ribose Pyrophosphatase, EC 3.6.1.-, 3.6.1.13, 3.6.1.21
   ADPribose + H2O -> AMP + 2 H+ + ribose-5-phosphate  (cytosol)
   Genes: ene:ENT_18640

92. 5-carboxyamino-1-(5-phospho-D-ribosyl)imidazole carboxymutase, EC 5.4.99.18
   5'-Phosphoribosyl-4-carboxy-5-aminoimidazole -> H+ + 5-phosphoribosyl-5-carboxyaminoimidazole  (cytosol)
   Genes: ene:ENT_12030

93. ATP:IDP phosphotransferase, EC 2.7.4.6
   ATP + IDP <-> ADP + ITP  (cytosol)
   Genes: efi:OG1RF_10769

94. Inosine 5'-triphosphate pyrophosphohydrolase, EC 3.6.1.-, 3.6.1.19, 3.6.1.8
   ITP + H2O -> IMP + PPi + 2 H+  (cytosol)
   Genes: ntr:B0W44_04475 or efs:EFS1_2671 or htq:FRZ44_51300 or lfm:LF20184_09365

95. ATP:ADP phosphatransferase
   ->
   Genes: efi:OG1RF_10769 Closed in the default model.

96. Gdp Phosphotransferase, EC 2.7.4.6
   ATP + GDP <-> ADP + GTP  (cytosol)
   Genes: efi:OG1RF_10769

97. Atp:Didp Phosphotransferase, EC 2.7.4.6
   dIDP + ATP <-> dITP + ADP  (cytosol)
   Genes: efi:OG1RF_10769

98. 2'-Deoxyinosine-5'-triphosphate pyrophosphohydrolase, EC 3.6.1.-, 3.6.1.19
   dITP + H2O -> dIMP + PPi + 2 H+  (cytosol)
   Genes: ntr:B0W44_04475 or efs:EFS1_2671 or htq:FRZ44_51300 or lfm:LF20184_09365

Genes: efs:EFS1_0239, cbei:LF65_00678, saf:SULAZ_1426, rim:ROI_41340, cpat:CLPA_c32320, fgg:FSB75_07295, bcg:BCG9842_B1472, ene:ENT_22160, fva:FV113G1_24320, bprs:CK3_16960, pbq:C3V37_00190, efs:EFS1_2498, efa:EF2996, fer:FNB15_04195, bsym:CIT39_26695, ksc:CD178_02331, bvl:BF3285c1_0489, nmv:NITMOv2_0338, pmob:HG718_01310, efa:EF0187, ene:ENT_02560, ntr:B0W44_04475, efs:EFS1_2671, htq:FRZ44_51300, lfm:LF20184_09365, efa:EF1687, syf:Synpcc7942_2454, efa:EF0264, dap:Dacet_2151, efa:EF2365, efi:OG1RF_10276, efi:OG1RF_11956, efs:EFS1_0101, efa:EF0386, efl:EF62_1121, carc:NY10_818, efa:EF2736, aaxa:NCTC10138_00417, ban:BA_0019, efl:EF62_2567, ene:ENT_30700, efa:EF0878, kbs:EPA93_43445, efa:EF0002, ene:ENT_19450, amg:AMEC673_00080, efd:EFD32_2376, efa:EF1044, csh:Closa_3063, ttk:TST_0380, dau:Daud_0562, efa:EF2446, rrs:RoseRS_1899, mmal:CKJ54_13250, tav:G4V39_10830, efl:EF62_0295, coo:CCU_27490, efa:EF3237, efl:EF62_0603, asac:ATHSA_0072, efl:EF62_1596, efl:EF62_0196, ene:ENT_12010, mik:FOE78_19025, efa:EF0228, ene:ENT_11950, ene:ENT_11940, ene:ENT_16430, bce:BC3165, mta:Moth_1999, ene:ENT_17730, efa:EF3127, tin:Tint_0944, efs:EFS1_2694, pit:PIN17_A0095, mfe:Mefer_1507, ene:ENT_06520, ene:ENT_10010, ncv:NCAV_1099, nbv:T478_0418, ccoh:SAMEA4530647_0482, chv:CHELV3228_0390, lsz:JCM16776_0247, efa:EF0167, ene:ENT_17650, ene:ENT_27410, efs:EFS1_2431, efl:EF62_2550, efl:EF62_2647, clt:CM240_2724, bpro:PMF13cell1_05378, ene:ENT_11960, rhl:LPU83_pLPU83d0820, arp:NIES39_E02730, lfs:HFV01_24045, dfl:DFE_0830, aba:Acid345_2395, dsf:UWK_00157, ter:Tery_3412, efs:EFS1_2432, efd:EFD32_1519, efq:DR75_1093, law:LACWKB8_1816, stan:STA3757_46510, efl:EF62_2321, efl:EF62_2155, msv:Mesil_0927, dpd:Deipe_3189, efa:EF0470, jpo:G7058_09485, efa:EF0471, efs:EFS1_0058, ene:ENT_26690, gwc:GWCH70_2912, bana:BARAN1_0251, efa:EF0014, efa:EF1974, efl:EF62_2830, ene:ENT_02440, ene:ENT_18640, taci:TDSAC_1210, tnr:Thena_1233, ene:ENT_11930, kgy:EHF36_08190, efl:EF62_1484, ene:ENT_12030, efi:OG1RF_10769

Subsystem: Purine metabolism